GCA_000156175.1 (dienerlab/2026_strain_course): palmitoleate biosynthesis I (from (5Z)-dodec-5-enoate)
Organism: an organism or community that the file does not name
32 reactions and 3 genes.

- H+ + NADH + But-2-enoyl-[acyl-carrier protein] => NAD + Butyryl-ACP in the cytosol. Butyryl-[acyl-carrier protein]:malonyl-CoA C-acyltransferase(decarboxylating, oxoacyl- and enoyl-reducing) (EC 2.3.1.85, 2.3.1.86), encoded by GG692710_1_760.
- H+ + Butyryl-ACP + Malonyl-acyl-carrierprotein- => CO2 + 3-Oxohexanoyl-[acp] + ACP in the cytosol. butyryl-[acyl-carrier protein]:malonyl-[acyl-carrier-protein] C-acyltransferase (decarboxylating) (EC 2.3.1.85, 2.3.1.86), encoded by GG692710_1_760.
- NADP + D-3-Hydroxyhexanoyl-[acp] <=> H+ + NADPH + 3-Oxohexanoyl-[acp] in the cytosol. (3R)-3-Hydroxyhexanoyl-[acyl-carrier-protein]:NADP+ oxidoreductase (EC 2.3.1.85, 2.3.1.86), encoded by GG692710_1_760.
- H+ + NADH + (2E)-Dodecenoyl-[acp] => NAD + Dodecanoyl-ACP in the cytosol. Dodecanoyl-[acyl-carrier protein]:malonyl-CoA C-acyltransferase(decarboxylating, oxoacyl- and enoyl-reducing) (EC 2.3.1.85, 2.3.1.86), encoded by GG692710_1_760.
- H+ + Dodecanoyl-ACP + Malonyl-acyl-carrierprotein- => CO2 + 3-oxotetradecanoyl-acp + ACP in the cytosol. dodecanoyl-[acyl-carrier-protein]:malonyl-[acyl-carrier-protein] C-acyltransferase (decarboxylating) (EC 2.3.1.85, 2.3.1.86), encoded by GG692710_1_760.
- NADP + HMA <=> H+ + NADPH + 3-oxotetradecanoyl-acp in the cytosol. (3R)-3-Hydroxytetradecanoyl-[acyl-carrier-protein]:NADP+ oxidoreductase (EC 2.3.1.85, 2.3.1.86), encoded by GG692710_1_760.
- H2O + Dodecanoyl-ACP => H+ + ACP + ddca in the cytosol. Dodecanoyl-[acyl-carrier-protein] hydrolase (EC 3.1.2.21), encoded by GG692710_1_660 or GG692710_1_693.
- D-3-Hydroxyhexanoyl-[acp] <=> H2O + (2E)-Hexenoyl-[acp] in the cytosol. (3R)-3-Hydroxybutanoyl-[acyl-carrier-protein] hydro-lyase (EC 2.3.1.85, 2.3.1.86), encoded by GG692710_1_760.
- H+ + NADH + (2E)-Hexenoyl-[acp] => NAD + Hexanoyl-ACP in the cytosol. Hexanoyl-[acyl-carrier protein]:malonyl-CoA C-acyltransferase(decarboxylating, oxoacyl- and enoyl-reducing) (EC 2.3.1.85, 2.3.1.86), encoded by GG692710_1_760.
- H+ + Hexanoyl-ACP + Malonyl-acyl-carrierprotein- => CO2 + 3-oxooctanoyl-acp + ACP in the cytosol. hexanoyl-[acyl-carrier protein]:malonyl-[acyl-carrier-protein] C-acyltransferase (decarboxylating) (EC 2.3.1.85, 2.3.1.86), encoded by GG692710_1_760.
- NADP + (R)-3-Hydroxyoctanoyl-[acyl-carrier protein] <=> H+ + NADPH + 3-oxooctanoyl-acp in the cytosol. (3R)-3-Hydroxyoctanoyl-[acyl-carrier-protein]:NADP+ oxidoreductase (EC 2.3.1.85, 2.3.1.86), encoded by GG692710_1_760.
- R-3-hydroxypalmitoyl-acyl-carrierprotein- <=> H2O + (2E)-Hexadecenoyl-[acp] in the cytosol. (3R)-3-Hydroxypalmitoyl-[acyl-carrier-protein] hydro-lyase (EC 2.3.1.85, 2.3.1.86), encoded by GG692710_1_760.
- H+ + NADH + (2E)-Hexadecenoyl-[acp] => NAD + hexadecanoyl-acp in the cytosol. Hexadecanoyl-[acyl-carrier protein]:malonyl-CoA C-acyltransferase(decarboxylating, oxoacyl- and enoyl-reducing) (EC 2.3.1.85, 2.3.1.86), encoded by GG692710_1_760.
- (R)-3-Hydroxyoctanoyl-[acyl-carrier protein] => H2O + (2E)-Octenoyl-[acp] in the cytosol. (3R)-3-Hydroxybutanoyl-[acyl-carrier-protein] hydro-lyase (EC 2.3.1.85, 2.3.1.86), encoded by GG692710_1_760.
- H+ + NADH + (2E)-Octenoyl-[acp] => NAD + Octanoyl-ACP in the cytosol. Octanoyl-[acyl-carrier protein]:malonyl-CoA C-acyltransferase(decarboxylating, oxoacyl- and enoyl-reducing) (EC 2.3.1.85, 2.3.1.86), encoded by GG692710_1_760.
- H+ + Octanoyl-ACP + Malonyl-acyl-carrierprotein- => CO2 + 3-oxodecanoyl-acp + ACP in the cytosol. Octanoyl-[acyl-carrier protein]:malonyl-[acyl-carrier-protein] C-acyltransferase (decarboxylating) (EC 2.3.1.85, 2.3.1.86), encoded by GG692710_1_760.
- H+ + NADPH + 3-oxodecanoyl-acp => NADP + (R)-3-Hydroxydecanoyl-[acyl-carrier protein] in the cytosol. (3R)-3-Hydroxydecanoyl-[acyl-carrier-protein]:NADP+ oxidoreductase (EC 2.3.1.85, 2.3.1.86), encoded by GG692710_1_760.
- (R)-3-Hydroxydecanoyl-[acyl-carrier protein] <=> H2O + (2E)-Decenoyl-[acp] in the cytosol. (3R)-3-Hydroxybutanoyl-[acyl-carrier-protein] hydro-lyase (EC 2.3.1.85, 2.3.1.86), encoded by GG692710_1_760.
- H+ + NADH + (2E)-Decenoyl-[acp] => NAD + Decanoyl-ACP in the cytosol. Decanoyl-[acyl-carrier protein]:malonyl-CoA C-acyltransferase(decarboxylating, oxoacyl- and enoyl-reducing) (EC 2.3.1.85, 2.3.1.86), encoded by GG692710_1_760.
- H+ + Decanoyl-ACP + Malonyl-acyl-carrierprotein- => CO2 + 3-oxododecanoyl-acp + ACP in the cytosol. Decanoyl-[acyl-carrier protein]:malonyl-[acyl-carrier-protein] C-acyltransferase (decarboxylating) (EC 2.3.1.85, 2.3.1.86), encoded by GG692710_1_760.
- NADP + D-3-Hydroxydodecanoyl-[acp] <=> H+ + NADPH + 3-oxododecanoyl-acp in the cytosol. (3R)-3-Hydroxydodecanoyl-[acyl-carrier-protein]:NADP+ oxidoreductase (EC 2.3.1.85, 2.3.1.86), encoded by GG692710_1_760.
- H2O + Decanoyl-ACP => H+ + ACP + Decanoate in the cytosol. fatty-acyl-ACP hydrolase (EC 3.1.2.14), no gene assigned.
- H2O + Octanoyl-ACP => H+ + ACP + octanoate in the cytosol. fatty-acyl-ACP hydrolase (EC 3.1.2.14), no gene assigned.
- HMA <=> H2O + (2E)-Tetradecenoyl-[acp] in the cytosol. (3R)-3-Hydroxypalmitoyl-[acyl-carrier-protein] hydro-lyase (EC 2.3.1.85, 2.3.1.86), encoded by GG692710_1_760.
- H+ + NADH + (2E)-Tetradecenoyl-[acp] => NAD + Myristoyl-ACP in the cytosol. Tetradecanoyl-[acyl-carrier protein]:malonyl-CoA C-acyltransferase(decarboxylating, oxoacyl- and enoyl-reducing) (EC 2.3.1.85, 2.3.1.86), encoded by GG692710_1_760.
- H+ + Myristoyl-ACP + Malonyl-acyl-carrierprotein- => CO2 + 3-oxohexadecanoyl-acp + ACP in the cytosol. Tetradecanoyl-[acyl-carrier protein]:malonyl-[acyl-carrier-protein] C-acyltransferase (decarboxylating) (EC 2.3.1.85, 2.3.1.86), encoded by GG692710_1_760.
- NADP + R-3-hydroxypalmitoyl-acyl-carrierprotein- <=> H+ + NADPH + 3-oxohexadecanoyl-acp in the cytosol. (3R)-3-Hydroxypalmitoyl-[acyl-carrier-protein]:NADP+ oxidoreductase (EC 2.3.1.85, 2.3.1.86), encoded by GG692710_1_760.
- H2O + Myristoyl-ACP => H+ + ACP + Myristic acid in the cytosol. fatty-acyl-ACP hydrolase (EC 3.1.2.14), no gene assigned.
- NADP + (R)-3-Hydroxybutanoyl-[acyl-carrier protein] <=> H+ + NADPH + Acetoacetyl-ACP in the cytosol. (3R)-3-Hydroxybutanoyl-[acyl-carrier protein]:NADP+ oxidoreductase (EC 2.3.1.85, 2.3.1.86), encoded by GG692710_1_760.
- H+ + Malonyl-acyl-carrierprotein- + Acetyl-ACP => CO2 + Acetoacetyl-ACP + ACP in the cytosol. Acyl-[acyl-carrier-protein]:malonyl-[acyl-carrier-protein] C-acyltransferase (decarboxylating) (EC 2.3.1.85, 2.3.1.86), encoded by GG692710_1_760.
- H2O + Octadecanoyl-ACP => H+ + ACP + ocdca in the cytosol. fatty-acyl-ACP hydrolase (EC 3.1.2.14), no gene assigned.
- H2O + Stearoyl-[acyl-carrier protein] => H+ + ACP + ocdca in the cytosol. RXN-9548 (EC 3.1.2.14), no gene assigned.

Genes: GG692710_1_760, GG692710_1_660, GG692710_1_693